One subsystem of Lactobacillus rhamnosus K32 (Tjmoutinho/Lactobacillus), a genome-scale metabolic model of Lacticaseibacillus rhamnosus: 10 reactions and 21 genes.
The model file names no subsystems; reactions are grouped by the subsystem or pathway that their identifiers have in BiGG, VMH, KEGG or MetaCyc, so a group may be only a fragment of its pathway.

1. (R)-Lactate:ferricytochrome-c 2-oxidoreductase, EC 1.1.2.4
   2 Cytochrome c3+ + D-Lactate ⇌ Pyruvate + 2 H+ + 2 Cytochrome c2+  (cytosol)
   Genes: 1300223_._3_._peg_._2201 or 1300223_._3_._peg_._2277

2. Pyruvate:oxygen 2-oxidoreductase (phosphorylating), EC 1.2.3.3
   O2 + Phosphate + Pyruvate + H+ → CO2 + H2O2 + Acetylphosphate  (cytosol)
   Genes: 1300223_._3_._peg_._1635 or 1300223_._3_._peg_._2293

3. (R)-Lactate:NAD+ oxidoreductase, EC 1.1.1.28
   NAD + D-Lactate ⇌ NADH + Pyruvate + H+  (cytosol)
   Genes: (1300223_._3_._peg_._2201 or 1300223_._3_._peg_._2277) or (1300223_._3_._peg_._2201 or 1300223_._3_._peg_._2277)

4. (S)-Lactate:ferricytochrome-c 2-oxidoreductase, EC 1.1.2.3
   2 Cytochrome c3+ + L-Lactate ⇌ Pyruvate + 2 H+ + 2 Cytochrome c2+  (cytosol)
   Genes: 1300223_._3_._peg_._2588 or 1300223_._3_._peg_._712 or 1300223_._3_._peg_._729 or 1300223_._3_._peg_._94

5. ATP:pyruvate,phosphate phosphotransferase, EC 2.7.9.1
   ATP + Phosphate + Pyruvate ⇌ PPi + AMP + Phosphoenolpyruvate + 2 H+  (cytosol)
   Genes: 1300223_._3_._peg_._2419 or 1300223_._3_._peg_._2420

6. Acetyl-CoA:formate C-acetyltransferase, EC 2.3.1.54
   Acetyl-CoA + Formate ⇌ CoA + Pyruvate  (cytosol)
   Genes: 1300223_._3_._peg_._146 or 1300223_._3_._peg_._148

7. oxaloacetate carboxy-lyase (pyruvate-forming), EC 1.1.1.38, 1.1.1.40, 4.1.1.112
   Oxaloacetate + H+ → CO2 + Pyruvate  (cytosol)
   Genes: 1300223_._3_._peg_._2017 or 1300223_._3_._peg_._2008 or 1300223_._3_._peg_._2009 or 1300223_._3_._peg_._226

8. (S)-malate:NAD+ oxidoreductase (decarboxylating), EC 1.1.1.38, 1.1.1.39
   NAD + L-Malate → NADH + CO2 + Pyruvate  (cytosol)
   Genes: 1300223_._3_._peg_._1478

9. (S)-Malate:NADP+ oxidoreductase(oxaloacetate-decarboxylating), EC 1.1.1.40
   NADP + L-Malate → NADPH + CO2 + Pyruvate  (cytosol)
   Genes: 1300223_._3_._peg_._639

10. (S)-lactate acetaldehyde-lyase (formate-forming), EC 4.1.2.36
   L-Lactate ⇌ Formate + Acetaldehyde  (cytosol)
   Genes: 1300223_._3_._peg_._2804 or 1300223_._3_._peg_._563 or 1300223_._3_._peg_._759

Genes: 1300223_._3_._peg_._1635, 1300223_._3_._peg_._2293, 1300223_._3_._peg_._2201, 1300223_._3_._peg_._2277, 1300223_._3_._peg_._2017, 1300223_._3_._peg_._2008, 1300223_._3_._peg_._2009, 1300223_._3_._peg_._226, 1300223_._3_._peg_._2588, 1300223_._3_._peg_._712, 1300223_._3_._peg_._729, 1300223_._3_._peg_._94, 1300223_._3_._peg_._2419, 1300223_._3_._peg_._2420, 1300223_._3_._peg_._1478, 1300223_._3_._peg_._639, 1300223_._3_._peg_._2804, 1300223_._3_._peg_._563, 1300223_._3_._peg_._759, 1300223_._3_._peg_._146, 1300223_._3_._peg_._148

Subsystem: Pyruvate metabolism